A KEGG organism pathway
Organism: Pedobacter sp. WC2423 (Prokaryotes > Bacteria > Bacteroidota > Pedobacter)
Projected from a reference pathway through KEGG orthologs, so not all of it need apply to this organism.
Only part of this genome's gene assignments is listed here.

Genes:
- epsC (AB3G38_00060): serine O-acetyltransferase [K00640; EC 2.3.1.30]

The pathway described above: Exopolysaccharide biosynthesis - Pedobacter sp. WC2423
KEGG pathway pedo00543
Class: Metabolism > Glycan biosynthesis and metabolism
